TCA cycle in Marinobacter adhaerens HP15
Subsystem of Marinobacter-adhaerens-HP15-LB (27410/course-materials), a genome-scale metabolic model of Marinobacter adhaerens HP15. It holds 3 reactions and 6 genes.
The model file names no subsystems; reactions are grouped by the subsystem or pathway that their identifiers have in BiGG, VMH, KEGG or MetaCyc, so a group may be only a fragment of its pathway.

- ATP + Bicarbonate + Pyruvate -> ADP + H+ + Oxaloacetate + Phosphate in the cytosol. Pyruvate carboxylase (EC 6.4.1.1), encoded by KQ249_RS17845 [WP_014578015_1] or KQ249_RS02930 [WP_014579053_1].
- NAD+ + Dihydrolipoamide -> H+ + NADH + Lipoamide in the cytosol. Pyruvate dehydrogenase (dihydrolipoamide dehydrogenase) reversible (EC 1.8.1.4), encoded by lpdA [WP_008174390_1] or KQ249_RS12450 [WP_014577040_1] or KQ249_RS02535 [WP_014578971_1].
- 2-Oxoglutarate + H+ + Lipoamide <-> CO2 + S Succinyldihydrolipoamide in the cytosol. Oxoglutarate dehydrogenase (lipoamide) (EC 1.2.4.2), encoded by KQ249_RS11775 [WP_008174385_1].

Genes: KQ249_RS11775, KQ249_RS17845, KQ249_RS02930, lpdA, KQ249_RS12450, KQ249_RS02535